Cardiolipin Biosynthesis CL(16:0/14:0/22:5(4Z,7Z,10Z,13Z,16Z)/22:5(7Z,10Z,13Z,16Z,19Z)) (SMP0280184)

Organism: Mus musculus
Category: Metabolite Pathway / Metabolic

Description:
Cardiolipin (CL) is an important component of the inner mitochondrial membrane where it constitutes about 20% of the total lipid composition. It is essential for the optimal function of numerous enzymes that are involved in mitochondrial energy metabolism (Wikipedia). Cardiolipin biosynthesis occurs mainly in the mitochondria, but there also exists an alternative synthesis route for CDP-diacylglycerol that takes place in the endoplasmic reticulum. This second route may supplement this pathway. All membrane-localized enzymes are coloured dark green in the image. First, dihydroxyacetone phosphate (or glycerone phosphate) from glycolysis is used by the cytosolic enzyme glycerol-3-phosphate dehydrogenase [NAD(+)] to synthesize sn-glycerol 3-phosphate. Second, the mitochondrial outer membrane enzyme glycerol-3-phosphate acyltransferase esterifies an acyl-group to the sn-1 position of sn-glycerol 3-phosphate to form 1-acyl-sn-glycerol 3-phosphate (lysophosphatidic acid or LPA). Third, the enzyme 1-acyl-sn-glycerol-3-phosphate acyltransferase converts LPA into phosphatidic acid (PA or 1,2-diacyl-sn-glycerol 3-phosphate) by esterifying an acyl-group to the sn-2 position of the glycerol backbone. PA is then transferred to the inner mitochondrial membrane to continue cardiolipin synthesis. Fourth, magnesium-dependent phosphatidate cytidylyltransferase catalyzes the conversion of PA into CDP-diacylglycerol. Fifth, CDP-diacylglycerol--glycerol-3-phosphate 3-phosphatidyltransferase synthesizes phosphatidylglycerophosphate (PGP). Sixth, phosphatidylglycerophosphatase and protein-tyrosine phosphatase dephosphorylates PGP to form phosphatidylglycerol (PG). Last, cardiolipin synthase catalyzes the synthesis of cardiolipin by transferring a phosphatidyl group from a second CDP-diacylglycerol to PG. It requires a divalent metal cation cofactor.

Reactions among these elements:
1. Dihydroxyacetone phosphate + NADH => Glycerol 3-phosphate + NAD; enzyme: Glycerol-3-phosphate dehydrogenase [NAD(+)], cytoplasmic (Gpd1)

Proteins:
Glycerol-3-phosphate dehydrogenase [NAD(+)], cytoplasmic (Gpd1, P13707); Glycerol-3-phosphate dehydrogenase [NAD(+)], cytoplasmic (Gpd1, Q5DTS5); 1-Acyl-sn-glycerol-3-phosphate acyltransferase epsilon (Agpat5, Q9D1E8); 1-acyl-sn-glycerol-3-phosphate acyltransferase epsilon (Agpat5, Q8CGN6); Phosphatidate cytidylyltransferase 2 (Cds2, Q99L43); Phosphatidate cytidylyltransferase 2 (Cds2, Q6NSU1); CDP-diacylglycerol--glycerol-3-phosphate 3-phosphatidyltransferase, mitochondrial (Pgs1, Q8BHF7); CDP-diacylglycerol--glycerol-3-phosphate 3-phosphatidyltransferase, mitochondrial (Pgs1, Q8R4R7); Phosphatidylglycerophosphatase and protein-tyrosine phosphatase 1 (Ptpmt1, Q66GT5); Phosphatidylglycerophosphatase and protein-tyrosine phosphatase 1 (Ptpmt1, Q9D622); Glycerol-3-phosphate acyltransferase; Cardiolipin synthase

Genes in the diagram:
Gpam, Crls1

Metabolites:
CDP-DG(16:0/14:0); CDP-DG(22:5(4Z,7Z,10Z,13Z,16Z)/22:5(7Z,10Z,13Z,16Z,19Z)); Coenzyme A; Cytidine monophosphate; Cytidine triphosphate; Dihydroxyacetone phosphate; Glycerol 3-phosphate; Hydrogen Ion; LysoPA(16:0/0:0); NAD; NADH; PA(16:0/14:0); PG(16:0/16:0); PGP(16:0/14:0); Phosphate; Pyrophosphate; Tetradecanoyl-CoA ; Water

References:
PMID 3027100, PMID 3755721, PMID 3015943, PMID 1721057, PMID 16682971, PMID 16141072